WT_bin_22_pep (JianfengLiu1/Biohydrogen_GEMs_iMeta): Fatty acid activation
Organism: an organism or community that the file does not name
3 reactions and 1 gene.
The model file names no subsystems; reactions are grouped by the subsystem or pathway that their identifiers have in BiGG, VMH, KEGG or MetaCyc, so a group may be only a fragment of its pathway.

- ATP + Coenzyme A + Hexadecanoate (n-C16:0) → AMP + Palmitoyl-CoA (n-C16:0CoA) + Diphosphate in the cytosol. Fatty acid  CoA ligase  hexadecanoate (EC 6.2.1.3), encoded by WT_bin_22_GM001343.
- ATP + Coenzyme A + Hexadecenoate (n-C16:1) → AMP + Hexadecenoyl-CoA (n-C16:1CoA) + Diphosphate in the cytosol. Fatty acid  CoA ligase  hexadecenoate, encoded by WT_bin_22_GM001343.
- ATP + Coenzyme A + Octadecenoate (n-C18:1) → AMP + Octadecenoyl-CoA (n-C18:1CoA) + Diphosphate in the cytosol. Fatty acid  CoA ligase  octadecenoate, encoded by WT_bin_22_GM001343.